Pathway: Valine, leucine and isoleucine degradation - Staphylococcus aureus USA300-ISMMS1 (MRSA)
KEGG pathway saui00280
Organism: Staphylococcus aureus USA300-ISMMS1 (MRSA) (Prokaryotes > Bacteria > Bacilli > Staphylococcus)
The steps and any description are KEGG's general ones. This genome's genes are matched to them by orthology.
Class: Metabolism > Amino acid metabolism

Reactions
L-Leucine <=> 4-Methyl-2-oxopentanoate. L-Leucine + 2-Oxoglutarate <=> 4-Methyl-2-oxopentanoate + L-Glutamate (R01090, EC 2.6.1.42). Catalysed by branched-chain amino acid aminotransferase: AZ30_02805.
4-Methyl-2-oxopentanoate + Thiamin diphosphate => 3-Methyl-1-hydroxybutyl-ThPP. 4-Methyl-2-oxopentanoate + Thiamin diphosphate <=> 3-Methyl-1-hydroxybutyl-ThPP + CO2 (R07601, EC 1.2.4.4). Catalysed by 2-oxoisovalerate dehydrogenase E1 component subunit alpha: AZ30_07740; 2-oxoisovalerate dehydrogenase E1 component subunit beta: AZ30_07735.
3-Methyl-1-hydroxybutyl-ThPP + Enzyme N6-(lipoyl)lysine <=> [Dihydrolipoyllysine-residue (2-methylpropanoyl)transferase] S-(3-methylbutanoyl)dihydrolipoyllysine + Thiamin diphosphate (R07602, EC 1.2.4.4). Catalysed by 2-oxoisovalerate dehydrogenase E1 component subunit alpha: AZ30_07740; 2-oxoisovalerate dehydrogenase E1 component subunit beta: AZ30_07735.
[Dihydrolipoyllysine-residue (2-methylpropanoyl)transferase] S-(3-methylbutanoyl)dihydrolipoyllysine => 3-Methylbutanoyl-CoA + Enzyme N6-(dihydrolipoyl)lysine. 3-Methylbutanoyl-CoA + Enzyme N6-(dihydrolipoyl)lysine <=> CoA + [Dihydrolipoyllysine-residue (2-methylpropanoyl)transferase] S-(3-methylbutanoyl)dihydrolipoyllysine (R04097, EC 2.3.1.168). Catalysed by 2-oxoisovalerate dehydrogenase E2 component (dihydrolipoyl transacylase): AZ30_07730.
Enzyme N6-(dihydrolipoyl)lysine => Enzyme N6-(lipoyl)lysine. Enzyme N6-(dihydrolipoyl)lysine + NAD+ <=> Enzyme N6-(lipoyl)lysine + NADH + H+ (R07618, EC 1.8.1.4). Catalysed by dihydrolipoyl dehydrogenase: AZ30_05235, AZ30_07745.
3-Methyl-2-oxobutanoic acid + Thiamin diphosphate => 2-Methyl-1-hydroxypropyl-ThPP. 3-Methyl-2-oxobutanoic acid + Thiamin diphosphate <=> 2-Methyl-1-hydroxypropyl-ThPP + CO2 (R07599, EC 1.2.4.4). Catalysed by 2-oxoisovalerate dehydrogenase E1 component subunit alpha: AZ30_07740; 2-oxoisovalerate dehydrogenase E1 component subunit beta: AZ30_07735.
2-Methyl-1-hydroxypropyl-ThPP + Enzyme N6-(lipoyl)lysine <=> [Dihydrolipoyllysine-residue (2-methylpropanoyl)transferase] S-(2-methylpropanoyl)dihydrolipoyllysine + Thiamin diphosphate (R07600, EC 1.2.4.4). Catalysed by 2-oxoisovalerate dehydrogenase E1 component subunit alpha: AZ30_07740; 2-oxoisovalerate dehydrogenase E1 component subunit beta: AZ30_07735.
(S)-3-Methyl-2-oxopentanoic acid + Thiamin diphosphate => 2-Methyl-1-hydroxybutyl-ThPP. (S)-3-Methyl-2-oxopentanoic acid + Thiamin diphosphate <=> 2-Methyl-1-hydroxybutyl-ThPP + CO2 (R07603, EC 1.2.4.4). Catalysed by 2-oxoisovalerate dehydrogenase E1 component subunit alpha: AZ30_07740; 2-oxoisovalerate dehydrogenase E1 component subunit beta: AZ30_07735.
Enzyme N6-(lipoyl)lysine + 2-Methyl-1-hydroxybutyl-ThPP => [Dihydrolipoyllysine-residue (2-methylpropanoyl)transferase] S-(2-methylbutanoyl)dihydrolipoyllysine + Thiamin diphosphate. 2-Methyl-1-hydroxybutyl-ThPP + Enzyme N6-(lipoyl)lysine <=> [Dihydrolipoyllysine-residue (2-methylpropanoyl)transferase] S-(2-methylbutanoyl)dihydrolipoyllysine + Thiamin diphosphate (R07604, EC 1.2.4.4). Catalysed by 2-oxoisovalerate dehydrogenase E1 component subunit alpha: AZ30_07740; 2-oxoisovalerate dehydrogenase E1 component subunit beta: AZ30_07735.
[Dihydrolipoyllysine-residue (2-methylpropanoyl)transferase] S-(2-methylbutanoyl)dihydrolipoyllysine => (S)-2-Methylbutanoyl-CoA + Enzyme N6-(dihydrolipoyl)lysine. (S)-2-Methylbutanoyl-CoA + Enzyme N6-(dihydrolipoyl)lysine <=> CoA + [Dihydrolipoyllysine-residue (2-methylpropanoyl)transferase] S-(2-methylbutanoyl)dihydrolipoyllysine (R03174, EC 2.3.1.168). Catalysed by 2-oxoisovalerate dehydrogenase E2 component (dihydrolipoyl transacylase): AZ30_07730.
2-Methylacetoacetyl-CoA => Propanoyl-CoA + Acetyl-CoA. Propanoyl-CoA + Acetyl-CoA <=> CoA + 2-Methylacetoacetyl-CoA (R00927, EC 2.3.1.16). Catalysed by acetyl-CoA acyltransferase: AZ30_01160.
Acetyl-CoA <=> Acetoacetyl-CoA. 2 Acetyl-CoA <=> CoA + Acetoacetyl-CoA (R00238, EC 2.3.1.16, 2.3.1.9). Catalysed by acetyl-CoA C-acetyltransferase: AZ30_01815, AZ30_02910; acetyl-CoA acyltransferase: AZ30_01160.
Acetyl-CoA + Acetoacetyl-CoA => (S)-3-Hydroxy-3-methylglutaryl-CoA. (S)-3-Hydroxy-3-methylglutaryl-CoA + CoA <=> Acetyl-CoA + H2O + Acetoacetyl-CoA (R01978, EC 2.3.3.10). Catalysed by hydroxymethylglutaryl-CoA synthase: AZ30_13345.
[Dihydrolipoyllysine-residue (2-methylpropanoyl)transferase] S-(2-methylpropanoyl)dihydrolipoyllysine => 2-Methylpropanoyl-CoA + Enzyme N6-(dihydrolipoyl)lysine. 2-Methylpropanoyl-CoA + Enzyme N6-(dihydrolipoyl)lysine <=> CoA + [Dihydrolipoyllysine-residue (2-methylpropanoyl)transferase] S-(2-methylpropanoyl)dihydrolipoyllysine (R02662, EC 2.3.1.168). Catalysed by 2-oxoisovalerate dehydrogenase E2 component (dihydrolipoyl transacylase): AZ30_07730.
(S)-Methylmalonate semialdehyde => Methylmalonate. (S)-Methylmalonate semialdehyde + NAD+ + H2O <=> Methylmalonate + NADH + H+ (R03869, EC 1.2.1.3). Catalysed by aldehyde dehydrogenase (NAD+): AZ30_00875, AZ30_11205.
L-Valine <=> 3-Methyl-2-oxobutanoic acid. L-Valine + 2-Oxoglutarate <=> 3-Methyl-2-oxobutanoic acid + L-Glutamate (R01214, EC 2.6.1.42). Catalysed by branched-chain amino acid aminotransferase: AZ30_02805.
L-Isoleucine <=> (S)-3-Methyl-2-oxopentanoic acid. L-Isoleucine + 2-Oxoglutarate <=> (S)-3-Methyl-2-oxopentanoic acid + L-Glutamate (R02199, EC 2.6.1.42). Catalysed by branched-chain amino acid aminotransferase: AZ30_02805.
